Mada85 (Talon-Jost/SynCom): L-serine biosynthesis I
Organism: an organism or community that the file does not name
3 reactions and 2 genes.

reaction | equation | compartment | EC | gene rule | PMID
rxn01101_c0: 3-Phospho-D-glycerate:NAD+ 2-oxidoreductase | NAD + 3-Phosphoglycerate <-> H+ + NADH + 3-Phosphonooxypyruvate | cytosol | 1.1.1.95 | gnl_DSMZ_unitig_0_quiver_consensus_2535094_2536284 | -
rxn02914_c0: 3-Phosphoserine:2-oxoglutarate aminotransferase | 2-Oxoglutarate + phosphoserine <-> L-Glutamate + 3-Phosphonooxypyruvate | cytosol | 2.6.1.52 | gnl_DSMZ_unitig_0_quiver_consensus_389839_388739 | -
rxn03445_c0: O-Phospho-4-hydroxy-L-threonine:2-oxoglutarate aminotransferase | 2-Oxoglutarate + 4-(Phosphonooxy)-threonine <-> L-Glutamate + 2-Oxo-3-hydroxy-4-phosphobutanoate | cytosol | 2.6.1.52 | gnl_DSMZ_unitig_0_quiver_consensus_389839_388739 | -